One subsystem of AGORA2 Campylobacter jejuni subsp jejuni 2008 894, a genome-scale metabolic model of Campylobacter jejuni subsp jejuni 2008 894, version 2.01: 26 reactions and 19 genes.

reaction | equation | compartment | EC | gene rule | PMID
alcophosphamide:NAD+ oxidoreductase | Aldophosphamide + proton + Nicotinamide adenine dinucleotide - reduced ⇌ Alcophosphamide + Nicotinamide adenine dinucleotide | cytosol | - | WP_002878272.1 or CJE146_RS02580 | -
2-carboxybenzaldehyde dehydrogenase | Water + Nicotinamide adenine dinucleotide + o-Formylbenzoic acid ⇌ 2 proton + Nicotinamide adenine dinucleotide - reduced + Phthalate | cytosol | - | CJE146_RS06200 or WP_002892247.1 | -
cyclohexane-1,2-dione acylhydrolase (decyclizing) | 6-Oxohexanoate + proton ⇌ Cyclohexan-1,2-dione + Water | cytosol | - | WP_002877918.1 | -
cis-3-Chloro-2-propene-1-ol:NAD+ oxidoreductase | cis-3-Chloro-2-propene-1-ol + Nicotinamide adenine dinucleotide ⇌ cis-3-Chloroallyl aldehyde + proton + Nicotinamide adenine dinucleotide - reduced | cytosol | - | CJE146_RS02580 or WP_002878272.1 | -
5,6-dihydro-5-fluorouracil amidohydrolase | 5,6-Dihydro-5-fluorouracil + Water ⇌ alpha-Fluoro-beta-ureidopropionic acid + proton | cytosol | - | CJE146_RS00670 | -
5-deoxy-5-fluorocytidine aminohydrolase | 5-Deoxy-5-fluorocytidine + Water + proton ⇌ 5-Deoxy-5-fluorouridine + Ammonium | cytosol | - | CJE146_RS05025 | -
formaldehyde:NAD+ oxidoreductase (mycothiol-formylating) | formaldehyde + Mycothiol + Nicotinamide adenine dinucleotide ⇌ proton + Nicotinamide adenine dinucleotide - reduced + S-Formylmycothiol | cytosol | - | CJE146_RS06200 or WP_002892247.1 | -
ATP:5-fluorodeoxyuridine 5-phosphotransferase | 5-Fluorodeoxyuridine + ATP ⇌ 5-Fluorodeoxyuridine monophosphate + ADP | cytosol | - | WP_002893071.1 | -
5-fluorouridine monophosphate:diphosphate phospho-alpha-D-ribosyl-transferase | 5-Fluorouracil + proton + 5-Phospho-alpha-D-ribose 1-diphosphate ⇌ 5-Fluorouridine monophosphate + Diphosphate | cytosol | - | WP_002892663.1 or CJE146_RS04195 | -
ATP:guanidinoethyyl-methyl-phosphate phosphotransferase | ATP + Guanidinoethyl methyl phosphate ⇌ ADP + proton + N-Phosphoguanidinoethyl methyl phosphate | cytosol | - | WP_002860421.1 or CJE146_RS02705 | -
(1-Hydroxycyclohexan-1-yl)acetyl-CoA cyclohexanone-lyase | (1-Hydroxycyclohexan-1-yl)acetyl-CoA ⇌ Acetyl-CoA + Cyclohexanone + proton | cytosol | - | CJE146_RS01450 | -
Trichloroethanol:NAD+ Oxidoreductase | Chloral Hydrate + proton + Nicotinamide adenine dinucleotide - reduced → Trichloroethanol + Water + Nicotinamide adenine dinucleotide | cytosol | 1.1.1.1 | WP_002878272.1 or CJE146_RS02580 | -
4-Hydroxymethylsalicylaldehyde: NAD+ Oxidoreductase | 2-Hydroxy-4-hydroxymethyl-benzaldehyde + Water + Nicotinamide adenine dinucleotide ⇌ 4-Hydroxymethylsalicylate + 2 proton + Nicotinamide adenine dinucleotide - reduced | cytosol | - | CJE146_RS06200 or WP_002892247.1 | -
1-Hydroxy-2-naphthaldehyde: NAD+ Oxidoreductase | 1-Hydroxy-2-naphthaldehyde + Water + Nicotinamide adenine dinucleotide ⇌ 1-Hydroxy-2-naphthoate + 2 proton + Nicotinamide adenine dinucleotide - reduced | cytosol | - | CJE146_RS06200 or WP_002892247.1 | -
4-hydroxy-5-phenyltetrahydro-1,3-oxazin-2-one:NAD+ oxidoreductase | 4-Hydroxy-5-phenyltetrahydro-1,3-oxazin-2-one + Nicotinamide adenine dinucleotide ⇌ 5-Phenyl-1,3-oxazinane-2,4-dione + proton + Nicotinamide adenine dinucleotide - reduced | cytosol | - | WP_002878272.1 or CJE146_RS02580 | -
ATP:5-methyldeoxycytidine-5-phosphate phosphotransferase | ATP + Deoxy-5-methylcytidylate ⇌ 5-Methyldeoxycytidine diphosphate + ADP | cytosol | - | WP_002854049.1 | -
3-Methylsalicylaldehyde: NAD+ Oxidoreductase | Water + 2-Hydroxy-3-methylbenzaldehyde + Nicotinamide adenine dinucleotide ⇌ 3-Methylsalicylate + 2 proton + Nicotinamide adenine dinucleotide - reduced | cytosol | - | WP_002892247.1 or CJE146_RS06200 | -
1-Naphthaldehyde: NAD+ Oxidoreductase | 1-Naphthaldehyde + Water + Nicotinamide adenine dinucleotide ⇌ alpha-Naphthoic acid + 2 proton + Nicotinamide adenine dinucleotide - reduced | cytosol | - | CJE146_RS06200 or WP_002892247.1 | -
2-Naphthaldehyde: NAD+ Oxidoreductase | 2-Naphthaldehyde + Water + Nicotinamide adenine dinucleotide ⇌ beta-Naphthoic acid + 2 proton + Nicotinamide adenine dinucleotide - reduced | cytosol | - | WP_002892247.1 or CJE146_RS06200 | -
Penicillin hydrolase | Water + Penicillin ⇌ proton + Penicilloic acid | cytosol | - | CJE146_RS00670 | -
Pentanamide amidohydrolase | Water + Pentanamide ⇌ Valeric Acid + Ammonium | cytosol | - | WP_002851148.1 or WP_002892932.1 | -
Penicillin G Hydrolase | Water + Penicillin G → Benzylpenicilloic acid + proton | cytosol | - | CJE146_RS00670 | -
2-phenyl-1,3-propanediol monocarbamate:NAD+ oxidoreductase | 2-Phenyl-1,3-propanediol monocarbamate + Nicotinamide adenine dinucleotide ⇌ 3-Carbamoyl-2-phenylpropionaldehyde + proton + Nicotinamide adenine dinucleotide - reduced | cytosol | - | WP_002878272.1 or CJE146_RS02580 | -
trans-3-Chloro-2-propene-1-ol:NAD+ oxidoreductase | Nicotinamide adenine dinucleotide + trans-3-Chloro-2-propene-1-ol ⇌ proton + Nicotinamide adenine dinucleotide - reduced + trans-3-Chloroallyl aldehyde | cytosol | - | WP_002878272.1 or CJE146_RS02580 | -
6-thioinosine 5-monophosphate:NAD+ oxidoreductase | 6-Thioinosine 5-monophosphate + Water + Nicotinamide adenine dinucleotide ⇌ 6-Thioxanthine 5-monophosphate + proton + Nicotinamide adenine dinucleotide - reduced | cytosol | - | WP_002852968.1 | -
ATP:viomycin O-phosphotransferase | ATP + Viomycin ⇌ ADP + proton + O-Phosphoviomycin | cytosol | - | CJE146_RS07585 or WP_002859416.1 | -

Subsystem: Xenobiotics metabolism